Glycosaminoglycan degradation in Cyclobacterium marinum (strain ATCC 25205 / DSM 745)
Subsystem of Path2Models BMID000000140489, a genome-scale metabolic model of Cyclobacterium marinum (strain ATCC 25205 / DSM 745). It holds 3 reactions and 5 genes.
The model assigns no subsystems; reactions are grouped by the KEGG pathway of their KEGG reaction, so a group may be only a fragment of its pathway. Arrows are two-way because the pipeline did not curate directions.

- H2O + MNXM9280 ⇌ N-acetyl-D-galactosamine + MNXM9325 in the intracellular. R07809_c (EC 3.2.1.52), encoded by Cycma_0180 or Cycma_3404 or Cycma_5097.
- H2O + MNXM7904 ⇌ N-acetyl-D-galactosamine + MNXM9325 in the intracellular. R07810_c (EC 3.2.1.52), encoded by Cycma_0180 or Cycma_3404 or Cycma_5097.
- H2O + MNXM9281 ⇌ sulfate + MNXM9287 in the intracellular. MNXR17576_i (EC 3.10.1.1), encoded by Cycma_0174 or Cycma_2434.

Genes: Cycma_0180, Cycma_3404, Cycma_5097, Cycma_0174, Cycma_2434